AGORA2 Escherichia coli ATCC 700728: Galactose metabolism
Organism: Escherichia coli ATCC 700728
15 reactions and 21 genes.

1. 2-dehydro-3-deoxy-6-phosphogalactonate aldolase (DDPGALA), EC 4.1.2.21
   2-Dehydro-3-deoxy-D-galactonate 6-phosphate ⇌ Glyceraldehyde 3-phosphate + Pyruvate  (cytosol)
   Genes: BC33_RS06810

2. Tagatose-bisphosphate aldolase (TGBPA), EC 4.1.2.40
   D-Tagatose 1,6-biphosphate ⇌ Dihydroxyacetone phosphate + Glyceraldehyde 3-phosphate  (cytosol)
   Genes: BC33_RS06430

3. galactose-6-phosphate isomerase (GAL6PI), EC 5.3.1.26
   6-Phospho-D-galactose ⇌ D-Tagatose 6-phosphate  (cytosol)
   Genes: WP_000151715.1 or BC33_RS22570

4. Galactitol-1-phosphate dehydrogenase (GLTPD), EC 1.1.1.251
   Galactitol 1-phosphate + Nicotinamide adenine dinucleotide ⇌ proton + Nicotinamide adenine dinucleotide - reduced + D-Tagatose 6-phosphate  (cytosol)
   Genes: (WP_000844219.1 or BC33_RS11675) or (BC33_RS11675 or WP_000844219.1)

5. galactitol-1-phosphate:NAD+ oxidoreductase (GTLPOR)
   Galactitol 1-phosphate + Nicotinamide adenine dinucleotide ⇌ L-Tagatose 6-phosphate + Nicotinamide adenine dinucleotide - reduced  (cytosol)
   Genes: WP_000844219.1 or BC33_RS11675

6. 3-Ketolactose galactohydrolase (KLGH)
   3-Ketolactose + Water ⇌ 3-Keto-beta-D-galactose + beta D-glucose  (cytosol)
   Genes: WP_000177948.1 or BC33_RS20980

7. b-galactosidase (LACZ), EC 3.2.1.23
   Water + Lactose → D-Galactose + D-glucose  (cytosol)
   Genes: (BC33_RS20980 or WP_000177948.1) or (WP_000177948.1 or BC33_RS20980)

8. D-Galactose:NAD+ 1-oxidoreductase (DGALOR)
   D-Galactose + proton + Nicotinamide adenine dinucleotide - reduced ⇌ galactitol + Nicotinamide adenine dinucleotide  (cytosol)
   Genes: WP_001186359.1

9. D-Galactose:NADP+ 1-Oxidoreductase (GALOR), EC 1.1.1.21
   D-Galactose + proton + Nicotinamide adenine dinucleotide phosphate - reduced ⇌ galactitol + Nicotinamide adenine dinucleotide phosphate  (cytosol)
   Genes: WP_001186359.1

10. Galactokinase (GALK), EC 2.7.1.6
   ATP + D-Galactose → ADP + D-galactopyranose 1-phosphate + proton  (cytosol)
   Genes: BC33_RS19040 or WP_000053415.1

11. Galactose-1-Phosphate Uridylyltransferase (GALT), EC 2.7.7.10, 2.7.7.64
   D-galactopyranose 1-phosphate + proton + UTP ⇌ Diphosphate + UDP-D-galactose(2-)  (cytosol)
   Genes: BC33_RS19035 or WP_000191541.1

12. UDPglucose 4-Epimerase (UDPG4E), EC 5.1.3.2
   UDPglucose ⇌ UDP-D-galactose(2-)  (cytosol)
   Genes: BC33_RS19030 or WP_001265443.1 or BC33_RS00170

13. UDPglucose-Hexose-1-Phosphate Uridylyltransferase (UGLT), EC 2.7.7.12
   D-galactopyranose 1-phosphate + UDPglucose ⇌ D-Glucose 1-phosphate + UDP-D-galactose(2-)  (cytosol)

14. UTP-Glucose-1-Phosphate Uridylyltransferase (GALU), EC 2.7.7.9
   D-Glucose 1-phosphate + proton + UTP ⇌ Diphosphate + UDPglucose  (cytosol)
   Genes: BC33_RS15865 or BC33_RS00165 or WP_000718995.1 or WP_000183060.1

15. 1,4-Lactone hydroxyacylhydrolase (LHAH)
   1,4-Lactone + Water ⇌ 4-Hydroxyacid + proton  (cytosol)
   Genes: WP_000635546.1